Carbapenem biosynthesis - Endosymbiont of Bathymodiolus septemdierum
KEGG pathway ebh00332
Organism: Endosymbiont of Bathymodiolus septemdierum (Prokaryotes > Bacteria > other Gammaproteobacteria > unclassified Gammaproteobacteria)
Projected from a reference pathway through KEGG orthologs, so not all of it need apply to this organism.
Class: Metabolism > Biosynthesis of other secondary metabolites

[Reactions]
- L-Glutamate => L-Glutamyl 5-phosphate. ATP + L-Glutamate <=> ADP + L-Glutamyl 5-phosphate (R00239, EC 2.7.2.11). Catalysed by glutamate 5-kinase: proB (BSEPE_0749).
- L-Glutamyl 5-phosphate => L-Glutamate 5-semialdehyde. L-Glutamate 5-semialdehyde + Orthophosphate + NADP+ <=> L-Glutamyl 5-phosphate + NADPH + H+ (R03313, EC 1.2.1.41). Catalysed by glutamate-5-semialdehyde dehydrogenase: proA (BSEPE_1319).
